Fatty acid elongation in Enterococcus faecalis V583
Subsystem of 226185.9 (emmamglass/PATHGENN), a genome-scale metabolic model of Enterococcus faecalis V583. It holds 8 reactions and 2 genes.
The model file names no subsystems; reactions are grouped by the subsystem or pathway that their identifiers have in BiGG, VMH, KEGG or MetaCyc, so a group may be only a fragment of its pathway.
The model names genes by KEGG entries, such as dex:HWD60_13890. These are probably homologs, not this organism's own genes.

- (S)-Hydroxyoctanoyl-CoA ⇌ (2E)-Octenoyl-CoA + H2O in the cytosol. Enoyl-Coa Hydratase (C8:0) (EC 4.2.1.17, 4.2.1.74), encoded by dex:HWD60_13890.
- (S)-Hydroxyhexanoyl-CoA ⇌ (2E)-Hexenoyl-CoA + H2O in the cytosol. Enoyl-Coa Hydratase (C6:0) (EC 4.2.1.-, 4.2.1.17, 4.2.1.74), encoded by dex:HWD60_13890.
- (S)-3-Hydroxytetradecanoyl-CoA ⇌ (2E)-Tetradecenoyl-CoA + H2O in the cytosol. Enoyl-Coa Hydratase (C14:0) (EC 4.2.1.17, 4.2.1.74), encoded by dex:HWD60_13890.
- (S)-3-Hydroxydodecanoyl-CoA ⇌ (2E)-Dodecenoyl-CoA + H2O in the cytosol. Enoyl-Coa Hydratase (C12:0) (EC 4.2.1.17, 4.2.1.74), encoded by dex:HWD60_13890.
- (S)-Hydroxydecanoyl-CoA ⇌ (2E)-Decenoyl-CoA + H2O in the cytosol. Enoyl-Coa Hydratase (C10:0) (EC 4.2.1.17, 4.2.1.74), encoded by dex:HWD60_13890.
- (S)-3-Hydroxyacyl-CoA ⇌ trans-2-Enoyl-CoA + H2O in the cytosol. (3S)-3-Hydroxyacyl-CoA hydro-lyase (EC 4.2.1.-, 4.2.1.134, 4.2.1.17), encoded by dex:HWD60_13890.
- (S)-3-Hydroxyhexadecanoyl-CoA ⇌ (2E)-Hexadecenoyl-CoA + H2O in the cytosol. Enoyl-Coa Hydratase (C16:0) (EC 4.2.1.17, 4.2.1.74), encoded by dex:HWD60_13890.
- H2O + Palmitoyl-CoA → CoA + H+ + Palmitate in the cytosol. Palmitoyl-Coa Deacylase (EC 3.1.2.2, 3.1.2.22), encoded by vbc:C5Q97_20690.

Genes: dex:HWD60_13890, vbc:C5Q97_20690